Glycerolipid Metabolism in Yarrowia lipolytica CLIB122
Subsystem of Kavšček2015 - Genome-scale metabolic model of Yarrowia lipolytica (iMK735) (27410/group-assingment-team-10), a genome-scale metabolic model of Yarrowia lipolytica CLIB122. It holds 11 reactions and 21 genes.

1. alcohol dehydrogenase glycerol NADP (ALCD19y), EC 1.1.1.2, 1.1.1.21, 1.1.1.372
   D Glyceraldehyde + H + Nicotinamide adenine dinucleotide phosphate reduced => Glycerol + NADP+  (cytosol)
   Genes: YALI0E18348g or YALI0C00319g or YALI0F18590g or YALI0F06974g or YALI0B21780g or YALI0D04092g or YALI0A15906g or YALI0C13508g or YALI0C09119g or YALI0D07634g or YALI0B07117g or YALI0B15268g or YALI0A19910g

2. glycerol kinase (GLYK), EC 2.7.1.30
   ATP + Glycerol => ADP + Glycerol 3 phosphate + H  (cytosol)
   Genes: YALI0F00484g

3. glycerol 3 phosphatase (G3PT), EC 3.1.3.2, 3.1.3.21
   Glycerol 3 phosphate + H2O => Glycerol + Phosphate  (cytosol)

4. alcohol dehydrogenase ethanol mitochondrial (ALCD2m), EC 1.1.1.1
   Ethanol + NAD+ <=> Acetaldehyde + H + Nicotinamide adenine dinucleotide reduced  (mitochondria)
   Genes: YALI0E17787g

5. dihydroxyacetone kinase (DHAK), EC 2.7.1.29
   ATP + Dihydroxyacetone => ADP + Dihydroxyacetone phosphate + H  (cytosol)
   Genes: YALI0F09273g or YALI0F01606g or YALI0E20691g

6. glycerol 3 phosphate dehydrogenase NAD (G3PD1ir), EC 1.1.1.8
   Dihydroxyacetone phosphate + H + Nicotinamide adenine dinucleotide reduced => Glycerol 3 phosphate + NAD+  (cytosol)
   Genes: YALI0B02948g

7. triglycerol yarrowia glucose synthesis (TRIGSY_GLC)
   0.01 1 2 Diacylglycerol yeast specific + 0.0374 Hexadecenoyl CoA n C161CoA + 0.638 Octadecynoyl CoA n C182CoA + 0.249 Octadecenoyl CoA n C181CoA + 0.0768 Palmitoyl CoA n C160CoA + 0.0105 Stearoyl CoA n C180CoA => CoA + 0.01 triglyceride yeast specific  (cytosol)
   Genes: YALI0E16797g

8. triglycerol yarrowia glucose synthesis nlim YL (TRIGSY_GLC_nlim)
   0.01 1 2 Diacylglycerol yeast specific + 0.0345 Hexadecenoyl CoA n C161CoA + 0.638 Octadecynoyl CoA n C182CoA + 0.383 Octadecenoyl CoA n C181CoA + 0.142089 Palmitoyl CoA n C160CoA + 0.173 Stearoyl CoA n C180CoA => CoA + 0.01 triglyceride yeast specific  (cytosol)
   Genes: YALI0E16797g Closed in the default model.

9. triglycerol yarrowia glycerol synthesis YL (TRIGSY_GLYC)
   0.01 1 2 Diacylglycerol yeast specific + 0.0356 Hexadecenoyl CoA n C161CoA + 0.686 Octadecynoyl CoA n C182CoA + 0.158 Octadecenoyl CoA n C181CoA + 0.104 Palmitoyl CoA n C160CoA + 0.0167 Stearoyl CoA n C180CoA => CoA + 0.01 triglyceride yeast specific  (cytosol)
   Genes: YALI0E16797g Closed in the default model.

10. glycerol 3 phosphate dehydrogenase NAD mitochondrial (G3PD1irm), EC 1.1.1.8
   Dihydroxyacetone phosphate + H + Nicotinamide adenine dinucleotide reduced => Glycerol 3 phosphate + NAD+  (mitochondria)
   Genes: YALI0B02948g

11. glycerol 3 phosphate dehydrogenase FAD mitochondrial (G3PDm), EC 1.1.5.3
   FAD + Glycerol 3 phosphate => Dihydroxyacetone phosphate + FADH2  (mitochondria)
   Genes: YALI0B13970g

Genes: YALI0E18348g, YALI0C00319g, YALI0F18590g, YALI0F06974g, YALI0B21780g, YALI0D04092g, YALI0A15906g, YALI0C13508g, YALI0C09119g, YALI0D07634g, YALI0B07117g, YALI0B15268g, YALI0A19910g, YALI0E17787g, YALI0F09273g, YALI0F01606g, YALI0E20691g, YALI0B02948g, YALI0B13970g, YALI0F00484g, YALI0E16797g